Cutin, suberine and wax biosynthesis - Alteromonas macleodii Balearic Sea AD45
KEGG pathway amb00073
Organism: Alteromonas macleodii Balearic Sea AD45 (Prokaryotes > Bacteria > other Gammaproteobacteria > Alteromonas)
Derived from the reference map by orthology, which does not show that the pathway is active here.
Class: Metabolism > Lipid metabolism

Reactions:
Long-chain acyl-CoA + Primary alcohol => Wax ester. Long-chain acyl-CoA + Long-chain alcohol <=> CoA + Wax ester (R13459, EC 2.3.1.75). Catalysed by wax synthase / diacylglycerol O-acyltransferase: AMBAS45_12450.

Other genes on the map:
AMBAS45_03525: Hydroxymethylglutaryl-coenzyme
AMBAS45_17525: Hydroxymethylglutaryl-coenzyme
